A KEGG organism pathway
Organism: Rahnella aceris Y9602 (Prokaryotes > Bacteria > Enterobacteria > Rahnella)
The steps and any description are KEGG's general ones. This genome's genes are matched to them by orthology.

Reaction sequence 1:
(1) D-Fructose 6-phosphate => D-Glucosamine 6-phosphate. L-Glutamine + D-Fructose 6-phosphate <=> L-Glutamate + D-Glucosamine 6-phosphate (R00768, EC 2.6.1.16). Catalysed by glutamine---fructose-6-phosphate transaminase (isomerizing): Rahaq_4419.
(2) D-Glucosamine 6-phosphate => alpha-D-Glucosamine 1-phosphate. alpha-D-Glucosamine 1-phosphate <=> D-Glucosamine 6-phosphate (R02060, EC 5.4.2.10). Catalysed by phosphoglucosamine mutase: Rahaq_0482.
(3) alpha-D-Glucosamine 1-phosphate => N-Acetyl-alpha-D-glucosamine 1-phosphate. Acetyl-CoA + alpha-D-Glucosamine 1-phosphate <=> CoA + N-Acetyl-alpha-D-glucosamine 1-phosphate (R05332, EC 2.3.1.157). Catalysed by bifunctional UDP-N-acetylglucosamine pyrophosphorylase / glucosamine-1-phosphate N-acetyltransferase: Rahaq_4418.
(4) N-Acetyl-alpha-D-glucosamine 1-phosphate => UDP-N-acetyl-alpha-D-glucosamine. UTP + N-Acetyl-alpha-D-glucosamine 1-phosphate <=> Diphosphate + UDP-N-acetyl-alpha-D-glucosamine (R00416, EC 2.7.7.23). Catalysed by bifunctional UDP-N-acetylglucosamine pyrophosphorylase / glucosamine-1-phosphate N-acetyltransferase: Rahaq_4418.
(5) UDP-N-acetyl-alpha-D-glucosamine => UDP-N-acetyl-3-(1-carboxyvinyl)-D-glucosamine. Phosphoenolpyruvate + UDP-N-acetyl-alpha-D-glucosamine <=> UDP-N-acetyl-3-(1-carboxyvinyl)-D-glucosamine + Orthophosphate (R00660, EC 2.5.1.7). Catalysed by UDP-N-acetylglucosamine 1-carboxyvinyltransferase: Rahaq_3967.
(6) UDP-N-acetyl-3-(1-carboxyvinyl)-D-glucosamine => UDP-N-acetylmuramate. UDP-N-acetylmuramate + NAD+ <=> UDP-N-acetyl-3-(1-carboxyvinyl)-D-glucosamine + NADH + H+ (R03191, EC 1.3.1.98). Catalysed by UDP-N-acetylmuramate dehydrogenase: Rahaq_4144. Alternatively: UDP-N-acetylmuramate + NADP+ <=> UDP-N-acetyl-3-(1-carboxyvinyl)-D-glucosamine + NADPH + H+ (R03192, EC 1.3.1.98). Catalysed by UDP-N-acetylmuramate dehydrogenase: Rahaq_4144.

Reaction sequence 2:
(1) Sedoheptulose 7-phosphate <=> D-glycero-beta-D-manno-Heptose 7-phosphate (R05645, EC 5.3.1.28). Catalysed by D-sedoheptulose 7-phosphate isomerase: Rahaq_0953.
(2) D-glycero-beta-D-manno-Heptose 7-phosphate => D-glycero-beta-D-manno-Heptose 1,7-bisphosphate. ATP + D-glycero-beta-D-manno-Heptose 7-phosphate <=> ADP + D-glycero-beta-D-manno-Heptose 1,7-bisphosphate (R05646, EC 2.7.1.167). Catalysed by D-beta-D-heptose 7-phosphate kinase / D-beta-D-heptose 1-phosphate adenosyltransferase: Rahaq_0623.
(3) D-glycero-beta-D-manno-Heptose 1,7-bisphosphate => D-glycero-beta-D-manno-Heptose 1-phosphate. D-glycero-beta-D-manno-Heptose 1,7-bisphosphate + H2O <=> D-glycero-beta-D-manno-Heptose 1-phosphate + Orthophosphate (R05647, EC 3.1.3.82). Catalysed by D-glycero-D-manno-heptose 1,7-bisphosphate phosphatase: Rahaq_0895.
(4) D-glycero-beta-D-manno-Heptose 1-phosphate => ADP-D-glycero-beta-D-manno-heptose. ATP + D-glycero-beta-D-manno-Heptose 1-phosphate <=> Diphosphate + ADP-D-glycero-beta-D-manno-heptose (R05644, EC 2.7.7.70). Catalysed by D-beta-D-heptose 7-phosphate kinase / D-beta-D-heptose 1-phosphate adenosyltransferase: Rahaq_0623.
(5) ADP-D-glycero-beta-D-manno-heptose <=> ADP-L-glycero-beta-D-manno-heptose (R05176, EC 5.1.3.20). Catalysed by ADP-L-glycero-D-manno-heptose 6-epimerase: Rahaq_4341.

Reaction sequence 3:
(1) D-Ribulose 5-phosphate => D-Arabinose 5-phosphate. D-Arabinose 5-phosphate <=> D-Ribulose 5-phosphate (R01530, EC 5.3.1.13). Catalysed by arabinose-5-phosphate isomerase: Rahaq_3975.
(2) D-Arabinose 5-phosphate => 3-Deoxy-D-manno-octulosonate 8-phosphate. 3-Deoxy-D-manno-octulosonate 8-phosphate + Orthophosphate <=> Phosphoenolpyruvate + D-Arabinose 5-phosphate + H2O (R03254, EC 2.5.1.55). Catalysed by 2-dehydro-3-deoxyphosphooctonate aldolase (KDO 8-P synthase): Rahaq_2272.
(3) 3-Deoxy-D-manno-octulosonate 8-phosphate => 3-Deoxy-D-manno-octulosonate. 3-Deoxy-D-manno-octulosonate 8-phosphate + H2O <=> 3-Deoxy-D-manno-octulosonate + Orthophosphate (R03350, EC 3.1.3.45). Catalysed by 3-deoxy-D-manno-octulosonate 8-phosphate phosphatase (KDO 8-P phosphatase): Rahaq_3976.
(4) 3-Deoxy-D-manno-octulosonate => CMP-3-deoxy-D-manno-octulosonate. CTP + 3-Deoxy-D-manno-octulosonate <=> Diphosphate + CMP-3-deoxy-D-manno-octulosonate (R03351, EC 2.7.7.38). Catalysed by 3-deoxy-manno-octulosonate cytidylyltransferase (CMP-KDO synthetase): Rahaq_1519.

Reaction sequence 4:
(1) UDP-glucose => UDP-glucuronate. UDP-glucose + H2O + 2 NAD+ <=> UDP-glucuronate + 2 NADH + 2 H+ (R00286, EC 1.1.1.22). Catalysed by UDPglucose 6-dehydrogenase: Rahaq_2646.
(2) UDP-glucuronate => UDP-L-Ara4O. UDP-glucuronate + NAD+ <=> UDP-L-Ara4O + CO2 + NADH + H+ (R07658, EC 1.1.1.305). Catalysed by UDP-4-amino-4-deoxy-L-arabinose formyltransferase / UDP-glucuronic acid dehydrogenase (UDP-4-keto-hexauronic acid decarboxylating): Rahaq_2821.
(3) UDP-L-Ara4O => UDP-L-Ara4N. UDP-L-Ara4O + L-Glutamate <=> UDP-L-Ara4N + 2-Oxoglutarate (R07659, EC 2.6.1.87). Catalysed by UDP-4-amino-4-deoxy-L-arabinose-oxoglutarate aminotransferase: Rahaq_2823.
(4) UDP-L-Ara4N => UDP-L-Ara4FN. 10-Formyltetrahydrofolate + UDP-L-Ara4N <=> Tetrahydrofolate + UDP-L-Ara4FN (R07660, EC 2.1.2.13). Catalysed by UDP-4-amino-4-deoxy-L-arabinose formyltransferase / UDP-glucuronic acid dehydrogenase (UDP-4-keto-hexauronic acid decarboxylating): Rahaq_2821.
(5) UDP-L-Ara4FN => Undecaprenyl phosphate alpha-L-Ara4FN. UDP-L-Ara4FN + di-trans,poly-cis-Undecaprenyl phosphate <=> Undecaprenyl phosphate alpha-L-Ara4FN + UDP (R07661, EC 2.4.2.53). Catalysed by undecaprenyl-phosphate 4-deoxy-4-formamido-L-arabinose transferase: Rahaq_2822.
(6) Undecaprenyl phosphate alpha-L-Ara4FN => Undecaprenyl phosphate alpha-L-Ara4N. Undecaprenyl phosphate alpha-L-Ara4FN + H2O <=> Undecaprenyl phosphate alpha-L-Ara4N + Formate (R07662, EC 3.5.1.-). Catalysed by undecaprenyl phosphate-alpha-L-ara4FN deformylase: Rahaq_2820.

Reaction sequence 5:
(1) D-Glucose 1-phosphate => dTDP-glucose. dTTP + D-Glucose 1-phosphate <=> Diphosphate + dTDP-glucose (R02328, EC 2.7.7.24). Catalysed by glucose-1-phosphate thymidylyltransferase: Rahaq_1750.
(2) dTDP-glucose => dTDP-4-oxo-6-deoxy-D-glucose. dTDP-glucose <=> dTDP-4-oxo-6-deoxy-D-glucose + H2O (R06513, EC 4.2.1.46). Catalysed by dTDP-glucose 4,6-dehydratase: Rahaq_1749.
(3) dTDP-4-oxo-6-deoxy-D-glucose => dTDP-4-amino-4,6-dideoxy-D-galactose. dTDP-4-amino-4,6-dideoxy-D-galactose + 2-Oxoglutarate <=> dTDP-4-oxo-6-deoxy-D-glucose + L-Glutamate (R04438, EC 2.6.1.59). Catalysed by dTDP-4-amino-4,6-dideoxygalactose transaminase: Rahaq_4257.
(4) dTDP-4-amino-4,6-dideoxy-D-galactose => dTDP-4-acetamido-4,6-dideoxy-alpha-D-galactose. Acetyl-CoA + dTDP-4-amino-4,6-dideoxy-D-galactose <=> CoA + dTDP-4-acetamido-4,6-dideoxy-alpha-D-galactose (R10142, EC 2.3.1.210). Catalysed by dTDP-4-amino-4,6-dideoxy-D-galactose acyltransferase: Rahaq_4258.

Reaction sequence 6:
(1) alpha-D-Glucose => alpha-D-Glucose 6-phosphate. ATP + alpha-D-Glucose <=> ADP + alpha-D-Glucose 6-phosphate (R01786, EC 2.7.1.2). Catalysed by glucokinase: Rahaq_1130.
(2) alpha-D-Glucose 6-phosphate => D-Glucose 1-phosphate. D-Glucose 1-phosphate <=> alpha-D-Glucose 6-phosphate (R00959, EC 5.4.2.2). Catalysed by phosphoglucomutase: Rahaq_3173.
(3) D-Glucose 1-phosphate => UDP-glucose. UTP + D-Glucose 1-phosphate <=> Diphosphate + UDP-glucose (R00289, EC 2.7.7.9). Catalysed by UTP--glucose-1-phosphate uridylyltransferase: Rahaq_1748.

Reaction sequence 7:
(1) D-Fructose 6-phosphate <=> D-Mannose 6-phosphate. D-Mannose 6-phosphate <=> D-Fructose 6-phosphate (R00772, EC 5.3.1.8). Catalysed by mannose-6-phosphate isomerase: Rahaq_2206.
(2) D-Mannose 6-phosphate <=> D-Mannose 1-phosphate (R01818, EC 5.4.2.8). Catalysed by phosphomannomutase: Rahaq_3591, Rahaq_4211.
(3) D-Mannose 1-phosphate => GDP-mannose. GTP + D-Mannose 1-phosphate <=> Diphosphate + GDP-mannose (R00885, EC 2.7.7.13). Catalysed by mannose-1-phosphate guanylyltransferase: Rahaq_3592.

Reaction sequence 8:
(1) alpha-D-Galactose => alpha-D-Galactose 1-phosphate. ATP + alpha-D-Galactose <=> ADP + alpha-D-Galactose 1-phosphate (R01092, EC 2.7.1.6). Catalysed by galactokinase: Rahaq_3122.
(2) alpha-D-Galactose 1-phosphate => UDP-alpha-D-galactose. UDP-glucose + alpha-D-Galactose 1-phosphate <=> D-Glucose 1-phosphate + UDP-alpha-D-galactose (R00955, EC 2.7.7.12). Catalysed by UDPglucose--hexose-1-phosphate uridylyltransferase: Rahaq_3121.

Reaction sequence 9:
(1) UDP-N-acetyl-alpha-D-glucosamine <=> UDP-N-acetyl-D-mannosamine (R00420, EC 5.1.3.14). Catalysed by UDP-N-acetylglucosamine 2-epimerase (non-hydrolysing): Rahaq_4260.
(2) UDP-N-acetyl-D-mannosamine => UDP-N-acetyl-D-mannosaminouronate. UDP-N-acetyl-D-mannosamine + 2 NAD+ + H2O <=> UDP-N-acetyl-D-mannosaminouronate + 2 NADH + 2 H+ (R03317, EC 1.1.1.336). Catalysed by UDP-N-acetyl-D-mannosaminuronic acid dehydrogenase: Rahaq_4259.

Reaction sequence 10:
(1) UDP-glucose <=> UDP-alpha-D-galactose (R00291, EC 5.1.3.2). Catalysed by UDP-glucose 4-epimerase: Rahaq_3120.
(2) UDP-alpha-D-galactose <=> UDP-alpha-D-galactofuranose (R00505, EC 5.4.99.9). Catalysed by UDP-galactopyranose mutase: Rahaq_1755.

Reaction sequence 11 (genes listed for only part of it):
(1) Sedoheptulose 7-phosphate <=> D-glycero-alpha-D-manno-Heptose 7-phosphate (R09769, EC 5.3.1.28). Catalysed by D-sedoheptulose 7-phosphate isomerase: Rahaq_0953.
(2) D-glycero-alpha-D-manno-Heptose 7-phosphate => D-glycero-alpha-D-manno-Heptose 1,7-bisphosphate. Reaction R09770. No gene is listed for this step.
(3) D-glycero-alpha-D-manno-Heptose 1,7-bisphosphate => D-glycero-alpha-D-manno-Heptose 1-phosphate. D-glycero-alpha-D-manno-Heptose 1,7-bisphosphate + H2O <=> D-glycero-alpha-D-manno-Heptose 1-phosphate + Orthophosphate (R09771, EC 3.1.3.83). Catalysed by D-glycero-D-manno-heptose 1,7-bisphosphate phosphatase: Rahaq_0895.
(4) D-glycero-alpha-D-manno-Heptose 1-phosphate => GDP-D-glycero-alpha-D-manno-heptose. Reaction R09772. No gene is listed for this step.

Further reactions:
GDP-mannose => GDP-4-dehydro-6-deoxy-D-mannose. GDP-mannose <=> GDP-4-dehydro-6-deoxy-D-mannose + H2O (R00888, EC 4.2.1.47). Catalysed by GDPmannose 4,6-dehydratase: Rahaq_3588.
1,6-Anhydro-N-acetyl-beta-muramate => N-Acetylmuramic acid 6-phosphate. ATP + 1,6-Anhydro-N-acetyl-beta-muramate + H2O <=> ADP + N-Acetylmuramic acid 6-phosphate (R12755, EC 2.7.1.170). Catalysed by anhydro-N-acetylmuramic acid kinase: Rahaq_2770.
UDP-glucuronate <=> UDP-D-galacturonate (R01385, EC 5.1.3.6). Catalysed by UDP-glucuronate 4-epimerase: Rahaq_2645.
D-Glucose 1-phosphate => ADP-glucose. ATP + D-Glucose 1-phosphate <=> Diphosphate + ADP-glucose (R00948, EC 2.7.7.27). Catalysed by glucose-1-phosphate adenylyltransferase: Rahaq_0204.
alpha-D-Glucose 6-phosphate <=> D-Fructose 6-phosphate (R13199, EC 5.3.1.9). Catalysed by glucose-6-phosphate isomerase: Rahaq_4100.
UDP-L-arabinose <=> UDP-L-arabinofuranose (R09009, EC 5.4.99.9). Catalysed by UDP-galactopyranose mutase: Rahaq_1755.
D-Fructose => D-Fructose 6-phosphate. ATP + D-Fructose <=> ADP + D-Fructose 6-phosphate (R00760, EC 2.7.1.4). Catalysed by fructokinase: Rahaq_3400, Rahaq_4819.

The pathway described above: Biosynthesis of nucleotide sugars - Rahnella aceris Y9602
KEGG pathway rah01250
Class: Pathway map

Modules complete in this genome:
CMP-KDO biosynthesis, ribulose-5P => CMP-KDO (M00063)
ADP-LDmanHep biosynthesis, sedoheptulose-7P => ADP-LDmanHep (M00064)
UDP-Glc biosynthesis, Glc => UDP-Glc (M00549)
Und-P-alpha-L-Ara4N biosynthesis, UDP-Glc => UDP-L-Ara4FN => Und-P-alpha-L-Ara4N (M00761)
UDP-Gal biosynthesis, Gal => UDP-Gal (M00554)
UDP-GlcNAc biosynthesis, prokaryotes, Fru-6P => UDP-GlcNAc (M00909)
UDP-MurNAc biosynthesis, Fru-6P => UDP-MurNAc (M00995)
UDP-GlcA/GalA biosynthesis, UDP-Glc => UDP-GlcA => UDP-GalA (M00999)
UDP-ManNAcA biosynthesis, UDP-GlcNAc => UDP-ManNAcA (M01014)
UDP-Galf biosynthesis, UDP-Glc => UDP-Galf (M01004)
dTDP-D-Fuc4NAc biosynthesis, Glc-1P => dTDP-D-Fuc4NAc (M01025)
GDP-Man biosynthesis, Fru-6P => GDP-Man (M01000)
